D-Glutamine and D-glutamate metabolism in Pseudomonas aeruginosa
Subsystem of Pseudomonas_aeruginosa_F9670_SEED_model (liaochen1988/Source_code_for_Pseudomonas_Metabolomics_Paper), a genome-scale metabolic model of Pseudomonas aeruginosa. It holds 4 reactions and 4 genes.
The model file names no subsystems; reactions are grouped by the subsystem or pathway that their identifiers have in BiGG, VMH, KEGG or MetaCyc, so a group may be only a fragment of its pathway.

- L-Glutamate ⇌ D-Glutamate in the cytosol_0. glutamate racemase (EC 5.1.1.3), encoded by fig|287.6615.peg.5486 or fig|287.6615.peg.6194.
- D-Glutamate ⇌ H2O + 5-Oxo-D-proline in the cytosol_0. D glutamate hydro lyase cyclizing 5 oxo D proline forming (EC 4.2.1.48), encoded by fig|287.6615.peg.1540 or fig|287.6615.peg.1880.
- ATP + D-Glutamate + UDP-N-acetylmuramoyl-L-alanine → ADP + H+ + Phosphate + UDP-N-acetylmuramoyl-L-alanyl-D-glutamate in the cytosol_0. UDP-N-acetylmuramoyl-L-alanine:D-glutamate ligase(ADP-forming) (EC 6.3.2.9), encoded by unknown gene.
- L-Alanine + UDP-MurNAc + ATP → Phosphate + UDP-N-acetylmuramoyl-L-alanine + H+ + ADP in the cytosol_0. UDP-N-acetylmuramate:L-alanine ligase (ADP-forming) (EC 6.3.2.8), encoded by unknown gene.

Genes: fig|287.6615.peg.1540, fig|287.6615.peg.1880, fig|287.6615.peg.5486, fig|287.6615.peg.6194